One subsystem of AGORA 1.03 Lactobacillus rhamnosus LMS2-1, a genome-scale metabolic model of Lactobacillus rhamnosus LMS2-1: 19 reactions and 16 genes.

1. 1,4-beta-D-Glucan glucohydrolase, EC 3.2.1.21, 3.2.1.74
   cellobiose + H2O -> 2 D-glucose  (cytosol)
   Genes: 525361.3.peg.1583 or 525361.3.peg.2201

2. beta-glucosidase (methyl-alpha-D-glucoside)
   H2O + alpha-Methyl-D-glucoside <-> D-glucose + methanol  (cytosol)
   Genes: 525361.3.peg.1583 or 525361.3.peg.2201

3. beta-glucosidase
   H2O + beta-Methylglucoside <-> D-glucose + methanol  (cytosol)
   Genes: 525361.3.peg.1583 or 525361.3.peg.2201

4. Maltose phosphorylase
   Maltose + phosphate <-> beta D-Glucose 1-phosphate + D-glucose  (cytosol)
   Genes: 525361.3.peg.906

5. alpha,alpha-Trehalose:orthophosphate beta-D-glucosyltransferase
   phosphate + Trehalose <-> beta D-Glucose 1-phosphate + D-glucose  (cytosol)
   Genes: 525361.3.peg.906

6. 1,4-beta-D-Glucan glucohydrolase, reversible
   cellobiose + H2O <-> 2 beta D-glucose  (cytosol)
   Genes: 525361.3.peg.1583 or 525361.3.peg.2201

7. Maltodextrin glucosidase (dextrin)
   Dextrin + 5 H2O -> 6 D-glucose  (cytosol)
   Genes: 525361.3.peg.1174 or (525361.3.peg.1972 and 525361.3.peg.1973) or 525361.3.peg.2039

8. beta-fructofuranosidase, EC 3.2.1.26
   H2O + Sucrose 6-phosphate -> D-Fructose + D-Glucose 6-phosphate  (cytosol)
   Genes: 525361.3.peg.2346

9. Isomaltose 6-alpha-D-glucanohydrolase
   H2O + Isomaltose, Brachiose -> 2 D-glucose  (cytosol)
   Genes: 525361.3.peg.1174 or (525361.3.peg.1972 and 525361.3.peg.1973) or 525361.3.peg.2039

10. maltose-6-phosphate hydrolase
   H2O + Maltose 6-phosphate -> D-Glucose 6-phosphate + D-glucose  (cytosol)
   Genes: 525361.3.peg.1149 or 525361.3.peg.1987 or 525361.3.peg.2008

11. Maltodextrin glucosidase (maltoheptaose), EC 3.2.1.20
   H2O + maltoheptaose -> D-glucose + Maltohexaose  (cytosol)
   Genes: 525361.3.peg.1174 or (525361.3.peg.1972 and 525361.3.peg.1973) or 525361.3.peg.2039

12. Maltodextrin glucosidase (maltohexaose), EC 3.2.1.20
   H2O + Maltohexaose -> D-glucose + maltopentaose  (cytosol)
   Genes: 525361.3.peg.1174 or (525361.3.peg.1972 and 525361.3.peg.1973) or 525361.3.peg.2039

13. Maltodextrin glucosidase (maltopentaose), EC 3.2.1.20, 3.2.1.74
   H2O + maltopentaose -> D-glucose + Maltotetraose  (cytosol)
   Genes: 525361.3.peg.1174 or (525361.3.peg.1972 and 525361.3.peg.1973) or 525361.3.peg.2039

14. Maltodextrin glucosidase (maltotetraose)
   H2O + Maltotetraose -> D-glucose + maltotriose  (cytosol)
   Genes: 525361.3.peg.1174 or (525361.3.peg.1972 and 525361.3.peg.1973) or 525361.3.peg.2039

15. Maltodextrin Glucosidase (Maltotriose), EC 3.2.1.20
   H2O + maltotriose -> D-glucose + Maltose  (cytosol)
   Genes: 525361.3.peg.1174 or (525361.3.peg.1972 and 525361.3.peg.1973) or 525361.3.peg.2039

16. Alpha-Glucosidase, EC 3.2.1.20
   H2O + Maltose -> 2 D-glucose  (cytosol)
   Genes: 525361.3.peg.1099 or 525361.3.peg.1174 or (525361.3.peg.1972 and 525361.3.peg.1973) or (525361.3.peg.2037 and 525361.3.peg.2039)

17. trehalose-6-phosphate hydrolase, EC 3.2.1.122, 3.2.1.93
   H2O + alpha,alpha-Trehalose 6-phosphate -> D-Glucose 6-phosphate + D-glucose  (cytosol)
   Genes: 525361.3.peg.2127

18. Glycogen phosphorylase
   Glycogen + H+ + phosphate <-> D-Glucose 1-phosphate + glycogen(n-1)  (cytosol)
   Genes: 525361.3.peg.2427

19. Glycogen synthase ADPGlc
   ADP alpha-D-glucoside(2-) + glycogen(n-1) <-> ADP + Glycogen  (cytosol)
   Genes: 525361.3.peg.2426

Genes: 525361.3.peg.1583, 525361.3.peg.2201, 525361.3.peg.1174, 525361.3.peg.1972, 525361.3.peg.1973, 525361.3.peg.2039, 525361.3.peg.2346, 525361.3.peg.2427, 525361.3.peg.2426, 525361.3.peg.1099, 525361.3.peg.2037, 525361.3.peg.1149, 525361.3.peg.1987, 525361.3.peg.2008, 525361.3.peg.906, 525361.3.peg.2127

Subsystem: Starch and sucrose metabolism